One subsystem of Silicibacter_pomeroyi_DSS-3_SEED_model (yw595/SEED), a genome-scale metabolic model of Ruegeria pomeroyi: 4 reactions and 6 genes.

1. (S)-3-Hydroxybutanoyl-CoA:NAD+ oxidoreductase, EC 1.1.1.35
   NAD + (S)-3-Hydroxybutyryl-CoA ⇌ NADH + H+ + Acetoacetyl-CoA  (cytosol)
   Genes: (peg.2986) or (peg.3354)

2. (R)-3-Hydroxybutanoyl-CoA:NADP+ oxidoreductase, EC 1.1.1.36
   NADP + (R)-3-Hydroxybutanoyl-CoA ⇌ NADPH + H+ + Acetoacetyl-CoA  (cytosol)
   Genes: peg.1185

3. (S)-3-Hydroxybutanoyl-CoA 3-epimerase, EC 5.1.2.3
   (S)-3-Hydroxybutyryl-CoA ⇌ (R)-3-Hydroxybutanoyl-CoA  (cytosol)
   Genes: (peg.2986) or (peg.420) or (peg.676)

4. (3R)-3-Hydroxybutanoyl-CoA hydro-lyase, EC 4.2.1.55
   (R)-3-Hydroxybutanoyl-CoA ⇌ H2O + Crotonyl-CoA  (cytosol)
   Genes: peg.742

Subsystem: Acetyl-CoA fermentation to Butyrate